GCF_900114575.1 (pascalaldo/bigg_models_data): Amino acids and related molecules
Organism: an organism or community that the file does not name
7 reactions and 7 genes.
The model file names no subsystems; reactions are grouped by the subsystem or pathway that their identifiers have in BiGG, VMH, KEGG or MetaCyc, so a group may be only a fragment of its pathway.

1. D alanyl aminopeptidase, EC 3.4.13.22
   D-Alanyl-D-alanine + H2O -> 2 D-Alanine  (extracellular space)
   Genes: CLOINNGCF_900114575_08640

2. Imidazole glycerol 3 phosphate synthase, EC 2.4.2.-, 4.1.3.-
   L-Glutamine + 5-[(5-phospho-1-deoxyribulos-1-ylamino)methylideneamino]-1-(5-phosphoribosyl)imidazole-4-carboxamide -> 5-Amino-1-(5-Phospho-D-ribosyl)imidazole-4-carboxamide + D-erythro-1-(Imidazol-4-yl)glycerol 3-phosphate + L-Glutamate + H+  (cytosol)
   Genes: CLOINNGCF_900114575_10300

3. Imidazoleglycerol phosphate dehydratase, EC 4.2.1.19
   D-erythro-1-(Imidazol-4-yl)glycerol 3-phosphate -> H2O + 3-(Imidazol-4-yl)-2-oxopropyl phosphate  (cytosol)
   Genes: CLOINNGCF_900114575_10285

4. Histidinol phosphate transaminase, EC 2.6.1.9
   L-Glutamate + 3-(Imidazol-4-yl)-2-oxopropyl phosphate <-> 2-Oxoglutarate + L-Histidinol phosphate  (cytosol)
   Genes: CLOINNGCF_900114575_10290

5. Ornithine carbamoyltransferase, EC 2.1.3.3
   Carbamoyl phosphate + L Ornithine <-> L-Citrulline + H+ + Phosphate  (cytosol)
   Genes: CLOINNGCF_900114575_10570

6. L methionine S oxide reductase  trdrd, EC 1.8.4.13, 1.8.4.14
   L Methionine S oxide + Reduced thioredoxin -> H2O + L-Methionine + Oxidized thioredoxin  (cytosol)
   Genes: CLOINNGCF_900114575_09340 or CLOINNGCF_900114575_12945

7. L methionine S oxide reductase  H2O2
   Hydrogen peroxide + L-Methionine -> H2O + L Methionine S oxide  (cytosol)
   Genes: CLOINNGCF_900114575_09340